One subsystem of AGORA2 Escherichia coli C844 97, a genome-scale metabolic model of Escherichia coli C844 97, version 2.01: 4 reactions and 4 genes.

1. NADH:hydroxylamine oxidoreductase
   Water + Nicotinamide adenine dinucleotide + Ammonium <-> 2 proton + Hydroxylamine + Nicotinamide adenine dinucleotide - reduced  (cytosol)
   Genes: WP_000458817.1 or ECC84497_RS05195

2. nitric oxide dioxygenase, EC 1.14.12.17
   Nicotinamide adenine dinucleotide - reduced + 2 Nitric oxide + 2 O2 -> proton + Nicotinamide adenine dinucleotide + 2 Nitrate  (cytosol)
   Genes: 1126932.3.291_88.peg

3. nitric oxide dioxygenase, EC 1.14.12.17
   Nicotinamide adenine dinucleotide phosphate - reduced + 2 Nitric oxide + 2 O2 -> proton + Nicotinamide adenine dinucleotide phosphate + 2 Nitrate  (cytosol)
   Genes: 1126932.3.291_88.peg

4. Ureidoglycolate hydrolase, EC 3.5.3.19
   Water + 2 proton + (-)-Ureidoglycolate -> Carbon dioxide + glyoxylate + 2 Ammonium  (cytosol)
   Genes: ECC84497_RS11055

Subsystem: Nitrogen metabolism